C5-Branched dibasic acid metabolism - Streptococcus pneumoniae ST556 (serotype 19F)
KEGG pathway snd00660
Organism: Streptococcus pneumoniae ST556 (serotype 19F) (Prokaryotes > Bacteria > Bacilli > Streptococcus)
Genes are placed on KEGG's reference pathway by orthology. The organism may not use every step.
Class: Metabolism > Carbohydrate metabolism

Reactions:
(R)-2-Methylmalate <=> 2-Methylmaleate. (R)-2-Methylmalate <=> 2-Methylmaleate + H2O (R03896, EC 4.2.1.35). Catalysed by 3-isopropylmalate/(R)-2-methylmalate dehydratase small subunit: MYY_0985.
2-Methylmaleate <=> D-erythro-3-Methylmalate. 2-Methylmaleate + H2O <=> D-erythro-3-Methylmalate (R03898, EC 4.2.1.35). Catalysed by 3-isopropylmalate/(R)-2-methylmalate dehydratase small subunit: MYY_0985.
D-erythro-3-Methylmalate <=> 2-Oxobutanoate. 2-Oxobutanoate + CO2 + NADH + H+ <=> D-erythro-3-Methylmalate + NAD+ (R00994, EC 1.1.1.85). Catalysed by 3-isopropylmalate dehydrogenase: MYY_0983.
Pyruvate => (S)-2-Acetolactate. (S)-2-Acetolactate + CO2 <=> 2 Pyruvate (R00226, EC 2.2.1.6). Catalysed by acetolactate synthase I/II/III large subunit: MYY_0514; acetolactate synthase I/III small subunit: MYY_0515.
(S)-2-Acetolactate => (R)-Acetoin. (S)-2-Acetolactate <=> (R)-Acetoin + CO2 (R02948, EC 4.1.1.5). Catalysed by acetolactate decarboxylase: MYY_0898.
